D-Glutamine and D-glutamate metabolism in Gardnerella vaginalis
Subsystem of 2702.191 (emmamglass/bacterialvaginosis_interactions), a genome-scale metabolic model of Gardnerella vaginalis. It holds 3 reactions and 4 genes.
The model file names no subsystems; reactions are grouped by the subsystem or pathway that their identifiers have in BiGG, VMH, KEGG or MetaCyc, so a group may be only a fragment of its pathway.
Gene identifiers with a prefix, such as gvg:HMPREF0421_20490, appear to be sequence matches in KEGG and can belong to other species.

- L-Glutamate ⇌ D-Glutamate in the cytosol. Glutamate Racemase (EC 5.1.1.3), encoded by gvg:HMPREF0421_20490.
- UDP-N-acetylmuramoyl-L-alanine + ATP + D-Glutamate → UDP-N-acetylmuramoyl-L-alanyl-D-glutamate + ADP + Phosphate + H+ in the cytosol. UDP-N-acetylmuramoyl-L-alanine:D-glutamate ligase(ADP-forming) (EC 6.3.2.9), encoded by teh:GKE56_06805 or gvg:HMPREF0421_20472.
- ATP + L-Alanine + UDP-MurNAc → ADP + Phosphate + H+ + UDP-N-acetylmuramoyl-L-alanine in the cytosol. UDP-N-acetylmuramate:L-alanine ligase (ADP-forming) (EC 6.3.2.8), encoded by gvg:HMPREF0421_20475.

Genes: gvg:HMPREF0421_20490, teh:GKE56_06805, gvg:HMPREF0421_20472, gvg:HMPREF0421_20475